AGORA2 Bacillus cereus MSX A12: Phenylpropanoid biosynthesis
Organism: Bacillus cereus MSX A12
4 reactions and 2 genes.

reaction | equation | compartment | EC | gene rule | PMID
CALDHOR: Coniferyl aldehyde:NADP oxidoreductase | Coniferaldehyde + H2O + NADP+ ⇌ Ferulate + 2 H+ + NADPH | cytosol | - | WP_000547852.1 or II7_RS19865 | -
CALDOR: Coniferyl aldehyde:NAD oxidoreductase | Coniferaldehyde + H2O + NAD+ ⇌ Ferulate + 2 H+ + NADH | cytosol | - | II7_RS19865 or WP_000547852.1 | -
SALDOR: sinapoyl aldehyde:NADP oxidoreductase | H2O + NADP+ + Sinapaldehyde ⇌ 2 H+ + NADPH + Sinapate | cytosol | - | WP_000547852.1 or II7_RS19865 | -
SPLALDOR: sinapoyl aldehyde:NAD oxidoreductase | H2O + NAD+ + Sinapaldehyde ⇌ 2 H+ + NADH + Sinapate | cytosol | - | II7_RS19865 or WP_000547852.1 | -